Micromonas_commoda_SEED_model (dengxiao01/model_contorl): Phenylalanine metabolism
Organism: Micromonas commoda
7 reactions and 2 genes.
The model file names no subsystems; reactions are grouped by the subsystem or pathway that their identifiers have in BiGG, VMH, KEGG or MetaCyc, so a group may be only a fragment of its pathway.

1. L-Phenylalanine:2-oxoglutarate aminotransferase, EC 2.6.1.1, 2.6.1.5, 2.6.1.57
   2-Oxoglutarate + L-Phenylalanine <-> L-Glutamate + Phenylpyruvate  (cytosol_0)
   Genes: 59090 or 99771

2. L-Phenylalanine:2-oxoglutarate aminotransferase, EC 2.6.1.1, 2.6.1.5, 2.6.1.57
   2-Oxoglutarate + L-Phenylalanine <-> L-Glutamate + Phenylpyruvate  (stroma_0)
   Genes: 59090 or 99771

3. L-Phenylalanine:2-oxoglutarate aminotransferase, EC 2.6.1.1, 2.6.1.5, 2.6.1.57
   2-Oxoglutarate + L-Phenylalanine <-> L-Glutamate + Phenylpyruvate  (mitochondria_0)
   Genes: 59090 or 99771

4. L-Phenylalanine:2-oxoglutarate aminotransferase, EC 2.6.1.1, 2.6.1.5, 2.6.1.57
   2-Oxoglutarate + L-Phenylalanine <-> L-Glutamate + Phenylpyruvate  (peroxisome_0)
   Genes: 59090 or 99771

5. L phenylalanine ammonia lyase trans cinnamate forming, EC 4.3.1.24, 4.3.1.25, 4.3.1.5
   L-Phenylalanine -> NH3 + (E)-Cinnamate  (cytosol_0)
   Genes: unknown gene

6. trans-Cinnamate,NADPH:oxygen oxidoreductase (2-hydroxylating), EC 1.14.13.14
   NADPH + O2 + H+ + (E)-Cinnamate -> H2O + NADP + trans-2-Hydroxycinnamate  (cytosol_0)
   Genes: unknown gene

7. S-Adenosyl-L-methionine:caffeoyl-CoA 3-O-methyltransferase, EC 2.1.1.104
   S-Adenosyl-L-methionine + Caffeoyl-CoA <-> S-Adenosyl-homocysteine + H+ + Feruloyl-CoA  (cytosol_0)
   Genes: unknown gene

Genes: 59090, 99771